Pathway: Metabolic pathways - Plasmodium berghei (part 3 of 3)
KEGG pathway pbe01100
Organism: Plasmodium berghei (Eukaryotes > Protists > Alveolates > Apicomplexans)
The steps and any description are KEGG's general ones. This genome's genes are matched to them by orthology.

Further reactions:
  2-Oxoglutarate <=> Succinyl-CoA. 2-Oxoglutarate + CoA + NAD+ <=> Succinyl-CoA + CO2 + NADH + H+ (R08549, EC 1.2.1.105). Catalysed by 2-oxoglutarate dehydrogenase E1 component: PBANKA_0710100; dihydrolipoyl dehydrogenase: PBANKA_0714900, PBANKA_1446900; 2-oxoglutarate dehydrogenase E2 component (dihydrolipoamide succinyltransferase): PBANKA_1419100.
  (S)-3-Hydroxyisobutyryl-CoA <=> (S)-3-Hydroxyisobutyrate. (S)-3-Hydroxyisobutyryl-CoA + H2O <=> CoA + (S)-3-Hydroxyisobutyrate (R05064, EC 3.1.2.4). Catalysed by 3-hydroxyisobutyryl-CoA hydrolase: PBANKA_1454400.
  2-Methylpropanoyl-CoA <=> [Dihydrolipoyllysine-residue (2-methylpropanoyl)transferase] S-(2-methylpropanoyl)dihydrolipoyllysine. 2-Methylpropanoyl-CoA + Enzyme N6-(dihydrolipoyl)lysine <=> CoA + [Dihydrolipoyllysine-residue (2-methylpropanoyl)transferase] S-(2-methylpropanoyl)dihydrolipoyllysine (R02662, EC 2.3.1.168). Catalysed by 2-oxoisovalerate dehydrogenase E2 component (dihydrolipoyl transacylase): PBANKA_0402300.
  Phenylpyruvate <=> 2-Hydroxy-3-phenylpropenoate (R01378, EC 5.3.2.1). Catalysed by phenylpyruvate tautomerase: PBANKA_1444000 (55152479).
  3-(4-Hydroxyphenyl)pyruvate <=> 2-Hydroxy-3-(4-hydroxyphenyl)propenoate (R03342, EC 5.3.2.1). Catalysed by phenylpyruvate tautomerase: PBANKA_1444000.
  4-Coumaryl alcohol <=> p-Hydroxyphenyl lignin (R04007, EC 1.11.1.7). Catalysed by peroxiredoxin 6: PBANKA_1228000 (55151132).
  Coniferyl alcohol <=> Guaiacyl lignin (R02596, EC 1.11.1.7). Catalysed by peroxiredoxin 6: PBANKA_1228000.
  Sinapyl alcohol <=> Syringyl lignin (R03919, EC 1.11.1.7). Catalysed by peroxiredoxin 6: PBANKA_1228000.
  Guanosine 3'-diphosphate 5'-triphosphate <=> Guanosine 3',5'-bis(diphosphate). Guanosine 3'-diphosphate 5'-triphosphate + H2O <=> Guanosine 3',5'-bis(diphosphate) + Orthophosphate (R03409, EC 3.6.1.11). Catalysed by exopolyphosphatase: PBANKA_1039900 (55150335).
  GDP <=> GTP. GTP + Pyruvate <=> GDP + Phosphoenolpyruvate (R00430, EC 2.7.1.40). Catalysed by pyruvate kinase: PBANKA_0520000, PBANKA_1125600.
  GTP <=> 3',5'-Cyclic GMP. GTP <=> 3',5'-Cyclic GMP + Diphosphate (R00434, EC 4.6.1.2). Catalysed by guanylate cyclase, other: PBANKA_1136700 (55150734).
  3',5'-Cyclic GMP <=> GMP. 3',5'-Cyclic GMP + H2O <=> GMP (R01234, EC 3.1.4.17). Catalysed by 3',5'-cyclic-nucleotide phosphodiesterase: PBANKA_0607900 (55148650), PBANKA_1333700 (55151683), PBANKA_1419800 (55152229).
  Guanine <=> GMP. GMP + Diphosphate <=> Guanine + 5-Phospho-alpha-D-ribose 1-diphosphate (R01229, EC 2.4.2.8). Catalysed by hypoxanthine phosphoribosyltransferase: PBANKA_1210800 (55150958).
  Xanthine <=> Xanthosine 5'-phosphate. Xanthosine 5'-phosphate + Diphosphate <=> Xanthine + 5-Phospho-alpha-D-ribose 1-diphosphate (R02142, EC 2.4.2.8). Catalysed by hypoxanthine phosphoribosyltransferase: PBANKA_1210800.
  dGTP <=> dGMP. dGTP + H2O <=> dGMP + Diphosphate (R01855, EC 3.6.1.-). Catalysed by XTP/dITP diphosphohydrolase: PBANKA_0618300 (55148756).
  Dihydrofolate <=> Folate. Dihydrofolate + NAD+ <=> Folate + NADH + H+ (R02235, EC 1.5.1.3). Catalysed by dihydrofolate reductase / thymidylate synthase: PBANKA_0719300.
  Folate <=> Tetrahydrofolate. Tetrahydrofolate + 2 NAD+ <=> Folate + 2 NADH + 2 H+ (R00937, EC 1.5.1.3). Catalysed by dihydrofolate reductase / thymidylate synthase: PBANKA_0719300.
  Tetrahydrofolate <=> 10-Formyltetrahydrofolate. L-Methionyl-tRNA + 10-Formyltetrahydrofolate <=> Tetrahydrofolate + N-Formylmethionyl-tRNA (R03940, EC 2.1.2.9). Catalysed by methionyl-tRNA formyltransferase: PBANKA_1411600 (55152148).
  Folate <=> Tetrahydrofolate. Tetrahydrofolate + 2 NADP+ <=> Folate + 2 NADPH + 2 H+ (R00940, EC 1.5.1.3). Catalysed by dihydrofolate reductase / thymidylate synthase: PBANKA_0719300.
  Dihydrofolate <=> Folate. Dihydrofolate + NADP+ <=> Folate + NADPH + H+ (R02236, EC 1.5.1.3). Catalysed by dihydrofolate reductase / thymidylate synthase: PBANKA_0719300.
  Thiosulfate <=> Sulfite. Thiosulfate + Cyanide ion <=> Sulfite + Thiocyanate (R01931, EC 2.8.1.1). Catalysed by thiosulfate/3-mercaptopyruvate sulfurtransferase: PBANKA_0605000.
  P1,P4-Bis(5'-adenosyl)tetraphosphate <=> ATP. P1,P4-Bis(5'-adenosyl)tetraphosphate + H2O <=> ATP + AMP (R00184, EC 3.6.1.17). Catalysed by bis(5'-nucleosidyl)-tetraphosphatase: PBANKA_1235300 (55151204).
  3',5'-Cyclic AMP <=> AMP. 3',5'-Cyclic AMP + H2O <=> AMP (R00191, EC 3.1.4.17, 3.1.4.53). Catalysed by 3',5'-cyclic-nucleotide phosphodiesterase: PBANKA_0607900, PBANKA_1333700, PBANKA_1419800; cAMP-specific phosphodiesterase 4: PBANKA_1419900 (55152230).
  dATP <=> dADP. dATP + Pyruvate <=> dADP + Phosphoenolpyruvate (R01138, EC 2.7.1.40). Catalysed by pyruvate kinase: PBANKA_0520000, PBANKA_1125600.
  dADP <=> dAMP. ATP + dAMP <=> ADP + dADP (R01547, EC 2.7.4.3). Catalysed by adenylate kinase: PBANKA_0713900, PBANKA_0717600, PBANKA_1207200; adenylate kinase: PBANKA_0202800.
  Deoxyadenosine <=> Deoxyinosine. Deoxyadenosine + H2O <=> Deoxyinosine + Ammonia (R02556, EC 3.5.4.4). Catalysed by adenosine deaminase: PBANKA_0513600.
  IMP <=> Hypoxanthine. IMP + Diphosphate <=> Hypoxanthine + 5-Phospho-alpha-D-ribose 1-diphosphate (R01132, EC 2.4.2.8). Catalysed by hypoxanthine phosphoribosyltransferase: PBANKA_1210800.
  Dimethylallyl diphosphate <=> tRNA containing 6-isopentenyladenosine. Dimethylallyl diphosphate + tRNA adenine <=> Diphosphate + tRNA containing 6-isopentenyladenosine (R01122, EC 2.5.1.75). Catalysed by tRNA dimethylallyltransferase: PBANKA_0606100 (55148632).
  3-Methyl-2-oxobutanoic acid <=> [Dihydrolipoyllysine-residue (2-methylpropanoyl)transferase] S-(2-methylpropanoyl)dihydrolipoyllysine. 3-Methyl-2-oxobutanoic acid + Enzyme N6-(lipoyl)lysine <=> [Dihydrolipoyllysine-residue (2-methylpropanoyl)transferase] S-(2-methylpropanoyl)dihydrolipoyllysine + CO2 (R01701, EC 1.2.4.4). Catalysed by 2-oxoisovalerate dehydrogenase E1 component subunit alpha: PBANKA_1411100; 2-oxoisovalerate dehydrogenase E1 component subunit beta: PBANKA_1104200.
  2-Oxobutanoate <=> 2-(alpha-Hydroxypropyl)thiamine diphosphate. 2-Oxobutanoate + Thiamin diphosphate <=> 2-(alpha-Hydroxypropyl)thiamine diphosphate + CO2 (R10996, EC 1.2.4.4). Catalysed by 2-oxoisovalerate dehydrogenase E1 component subunit alpha: PBANKA_1411100; 2-oxoisovalerate dehydrogenase E1 component subunit beta: PBANKA_1104200.
  2-(alpha-Hydroxypropyl)thiamine diphosphate <=> Enzyme N6-(S-propyldihydrolipoyl)lysine. 2-(alpha-Hydroxypropyl)thiamine diphosphate + Enzyme N6-(lipoyl)lysine <=> Enzyme N6-(S-propyldihydrolipoyl)lysine + Thiamin diphosphate (R10997, EC 1.2.4.4). Catalysed by 2-oxoisovalerate dehydrogenase E1 component subunit alpha: PBANKA_1411100; 2-oxoisovalerate dehydrogenase E1 component subunit beta: PBANKA_1104200.
  (S)-3-Methyl-2-oxopentanoic acid <=> [Dihydrolipoyllysine-residue (2-methylpropanoyl)transferase] S-(2-methylbutanoyl)dihydrolipoyllysine. (S)-3-Methyl-2-oxopentanoic acid + Enzyme N6-(lipoyl)lysine <=> [Dihydrolipoyllysine-residue (2-methylpropanoyl)transferase] S-(2-methylbutanoyl)dihydrolipoyllysine + CO2 (R04225, EC 1.2.4.4). Catalysed by 2-oxoisovalerate dehydrogenase E1 component subunit alpha: PBANKA_1411100; 2-oxoisovalerate dehydrogenase E1 component subunit beta: PBANKA_1104200.
  (S)-2-Methylbutanoyl-CoA <=> [Dihydrolipoyllysine-residue (2-methylpropanoyl)transferase] S-(2-methylbutanoyl)dihydrolipoyllysine. (S)-2-Methylbutanoyl-CoA + Enzyme N6-(dihydrolipoyl)lysine <=> CoA + [Dihydrolipoyllysine-residue (2-methylpropanoyl)transferase] S-(2-methylbutanoyl)dihydrolipoyllysine (R03174, EC 2.3.1.168). Catalysed by 2-oxoisovalerate dehydrogenase E2 component (dihydrolipoyl transacylase): PBANKA_0402300.
  D-Fructose <=> D-Fructose 6-phosphate. ATP + D-Fructose <=> ADP + D-Fructose 6-phosphate (R00760, EC 2.7.1.1). Catalysed by hexokinase: PBANKA_1122900.
  D-Fructose 1-phosphate <=> Glycerone phosphate. D-Fructose 1-phosphate <=> Glycerone phosphate + D-Glyceraldehyde (R02568, EC 4.1.2.13). Catalysed by fructose-bisphosphate aldolase, class I: PBANKA_1308600.
  beta-D-Glucose <=> beta-D-Glucose 6-phosphate. ATP + beta-D-Glucose <=> ADP + beta-D-Glucose 6-phosphate (R01600, EC 2.7.1.1). Catalysed by hexokinase: PBANKA_1122900.
  CDP <=> CMP. ATP + CMP <=> ADP + CDP (R00512, EC 2.7.4.14). Catalysed by UMP-CMP kinase: PBANKA_0202300.
  dUDP <=> dUMP. ATP + dUMP <=> ADP + dUDP (R02098, EC 2.7.4.9). Catalysed by dTMP kinase: PBANKA_1464200.
  L-Serine <=> 5,10-Methylenetetrahydromethanopterin. L-Serine + 5,6,7,8-Tetrahydromethanopterin <=> 5,10-Methylenetetrahydromethanopterin + Glycine + H2O (R09099, EC 2.1.2.1). Catalysed by glycine hydroxymethyltransferase: PBANKA_1450200.
  Uroporphyrinogen I <=> Coproporphyrinogen I. Uroporphyrinogen I <=> Coproporphyrinogen I + 4 CO2 (R04972, EC 4.1.1.37). Catalysed by uroporphyrinogen decarboxylase: PBANKA_0105900.
  Heme <=> Cytochrome c. Cytochrome c <=> Apocytochrome c + Heme (R02480, EC 4.4.1.17). Catalysed by cytochrome c heme-lyase: PBANKA_0602600 (55148596), PBANKA_1439500 (55152434).
  Heme <=> Heme O. Heme + H2O + trans,trans-Farnesyl diphosphate <=> Heme O + Diphosphate (R07411, EC 2.5.1.141). Catalysed by heme o synthase: PBANKA_1234100 (55151192).
  Heme O <=> Heme A. Heme O + H2O + 2 Acceptor <=> Heme A + 2 Reduced acceptor (R07412, EC 1.17.99.9). Catalysed by heme a synthase: PBANKA_1009800 (55150019).
  Hydroxyproline <=> L-1-Pyrroline-3-hydroxy-5-carboxylate. Hydroxyproline + NAD+ <=> L-1-Pyrroline-3-hydroxy-5-carboxylate + NADH + H+ (R03291, EC 1.5.1.2). Catalysed by pyrroline-5-carboxylate reductase: PBANKA_1134200.
  Hydroxyproline <=> L-1-Pyrroline-3-hydroxy-5-carboxylate. Hydroxyproline + NADP+ <=> L-1-Pyrroline-3-hydroxy-5-carboxylate + NADPH + H+ (R03293, EC 1.5.1.2). Catalysed by pyrroline-5-carboxylate reductase: PBANKA_1134200.
  alpha-D-Ribose 1-phosphate <=> D-Ribose 5-phosphate (R01057, EC 5.4.2.2). Catalysed by phosphoglucomutase: PBANKA_1210900.
  Riboflavin <=> FMN. FMN + H2O <=> Riboflavin + Orthophosphate (R00548, EC 3.1.3.2). Catalysed by tartrate-resistant acid phosphatase type 5: PBANKA_0819000 (55149261).
  Thiamin diphosphate <=> Thiamin triphosphate. Thiamin diphosphate + ADP <=> Thiamin triphosphate + AMP (R11319, EC 2.7.4.3). Catalysed by adenylate kinase: PBANKA_0713900, PBANKA_0717600, PBANKA_1207200.
  myo-Inositol + CDP-diacylglycerol <=> 1-Phosphatidyl-D-myo-inositol. CDP-diacylglycerol + myo-Inositol <=> CMP + 1-Phosphatidyl-D-myo-inositol (R01802, EC 2.7.8.11). Catalysed by CDP-diacylglycerol--inositol 3-phosphatidyltransferase: PBANKA_1414100 (55152172).
  1-Phosphatidyl-D-myo-inositol <=> 1-Phosphatidyl-1D-myo-inositol 3-phosphate. ATP + 1-Phosphatidyl-D-myo-inositol <=> ADP + 1-Phosphatidyl-1D-myo-inositol 3-phosphate (R03362, EC 2.7.1.137). Catalysed by phosphatidylinositol 3-kinase: PBANKA_1114900 (55150512).
  2-Polyprenyl-6-methoxy-1,4-benzoquinone <=> 2-Polyprenyl-3-methyl-6-methoxy-1,4-benzoquinone. 2-Polyprenyl-6-methoxy-1,4-benzoquinone + S-Adenosyl-L-methionine <=> 2-Polyprenyl-3-methyl-6-methoxy-1,4-benzoquinone + S-Adenosyl-L-homocysteine (R08774). Catalysed by 2-methoxy-6-polyprenyl-1,4-benzoquinol methylase: PBANKA_0302700.
  Nicotinate D-ribonucleotide <=> Nicotinate. Nicotinate D-ribonucleotide + Diphosphate + ADP + Orthophosphate <=> Nicotinate + 5-Phospho-alpha-D-ribose 1-diphosphate + ATP + H2O + H+ (R01724, EC 6.3.4.21). Catalysed by nicotinate phosphoribosyltransferase: PBANKA_1127700 (55150643).
  NAD+ <=> NADP+. ATP + NAD+ <=> ADP + NADP+ (R00104, EC 2.7.1.23). Catalysed by NAD+ kinase: PBANKA_0814300 (55149214).
  NAD+ <=> NADP+. NADPH + NAD+ <=> NADP+ + NADH (R00112, EC 1.6.1.1). Catalysed by NAD(P) transhydrogenase: PBANKA_1317200 (55151513).
  dGDP <=> dGTP. dGTP + Pyruvate <=> dGDP + Phosphoenolpyruvate (R01858, EC 2.7.1.40). Catalysed by pyruvate kinase: PBANKA_0520000, PBANKA_1125600.
  dGDP <=> dGMP. ATP + dGMP <=> ADP + dGDP (R02090, EC 2.7.4.8). Catalysed by guanylate kinase: PBANKA_0829700.
  dCDP <=> dCMP. ATP + dCMP <=> ADP + dCDP (R01665, EC 2.7.4.14). Catalysed by UMP-CMP kinase: PBANKA_0202300.
  Links Enzyme N6-(lipoyl)lysine + 4-Methyl-2-oxopentanoate and [Dihydrolipoyllysine-residue (2-methylpropanoyl)transferase] S-(3-methylbutanoyl)dihydrolipoyllysine. 4-Methyl-2-oxopentanoate + Enzyme N6-(lipoyl)lysine <=> [Dihydrolipoyllysine-residue (2-methylpropanoyl)transferase] S-(3-methylbutanoyl)dihydrolipoyllysine + CO2 (R01702, EC 1.2.4.4). Catalysed by 2-oxoisovalerate dehydrogenase E1 component subunit alpha: PBANKA_1411100; 2-oxoisovalerate dehydrogenase E1 component subunit beta: PBANKA_1104200.
  Pyridoxamine phosphate <=> Pyridoxamine. ATP + Pyridoxamine <=> ADP + Pyridoxamine phosphate (R02493, EC 2.7.1.35). Catalysed by pyridoxine kinase: PBANKA_1230800.
  Androstenedione <=> 5alpha-Androstane-3,17-dione. 5alpha-Androstane-3,17-dione + NADP+ <=> Androstenedione + NADPH + H+ (R10242, EC 1.3.1.22). Catalysed by 3-oxo-5-alpha-steroid 4-dehydrogenase 3 / polyprenol reductase: PBANKA_1319600.
  Estrone <=> Estradiol-17beta. Estradiol-17beta + NAD+ <=> Estrone + NADH + H+ (R02352, EC 1.1.1.62). Catalysed by 17beta-estradiol 17-dehydrogenase / very-long-chain 3-oxoacyl-CoA reductase: PBANKA_0522400 (55148532).
  Estriol <=> 16alpha-Hydroxyestrone. Estriol + NAD+ <=> 16alpha-Hydroxyestrone + NADH + H+ (R04681, EC 1.1.1.62). Catalysed by 17beta-estradiol 17-dehydrogenase / very-long-chain 3-oxoacyl-CoA reductase: PBANKA_0522400.
  Estriol <=> 16alpha-Hydroxyestrone. Estriol + NADP+ <=> 16alpha-Hydroxyestrone + NADPH + H+ (R04682, EC 1.1.1.62). Catalysed by 17beta-estradiol 17-dehydrogenase / very-long-chain 3-oxoacyl-CoA reductase: PBANKA_0522400.
  Estrone <=> Estradiol-17beta. Estradiol-17beta + NADP+ <=> Estrone + NADPH + H+ (R02353, EC 1.1.1.62). Catalysed by 17beta-estradiol 17-dehydrogenase / very-long-chain 3-oxoacyl-CoA reductase: PBANKA_0522400.
  Very-long-chain acyl-CoA <=> Very-long-chain trans-2,3-dehydroacyl-CoA. Very-long-chain acyl-CoA + NADP+ <=> Very-long-chain trans-2,3-dehydroacyl-CoA + NADPH + H+ (R10828, EC 1.3.1.93). Catalysed by very-long-chain enoyl-CoA reductase: PBANKA_0912700 (55149581).
  Propanoate <=> Propanoyl-CoA. ATP + Propanoate + CoA <=> AMP + Diphosphate + Propanoyl-CoA (R00925, EC 6.2.1.1). Catalysed by acetyl-CoA synthetase: PBANKA_1126500.
  alpha-D-Galactose 1-phosphate <=> UDP-alpha-D-galactose. UTP + alpha-D-Galactose 1-phosphate <=> Diphosphate + UDP-alpha-D-galactose (R00502, EC 2.7.7.64). Catalysed by UDP-sugar pyrophosphorylase: PBANKA_1232300.
  1-Alkyl-2-acylglycerol <=> 1-Alkyl-2-acylglycerophosphoethanolamine. CDP-ethanolamine + 1-Alkyl-2-acylglycerol <=> CMP + 1-Alkyl-2-acylglycerophosphoethanolamine (R06364, EC 2.7.8.1). Catalysed by ethanolaminephosphotransferase: PBANKA_1127000.
  sn-Glycerol 3-phosphate <=> Glycerone phosphate. sn-Glycerol 3-phosphate + NAD+ <=> Glycerone phosphate + NADH + H+ (R00842, EC 1.1.1.8). Catalysed by glycerol-3-phosphate dehydrogenase (NAD+): PBANKA_0932900 (55149784), PBANKA_1431900 (55152357).
  sn-Glycerol 3-phosphate <=> Glycerol. ATP + Glycerol <=> ADP + sn-Glycerol 3-phosphate (R00847, EC 2.7.1.30). Catalysed by glycerol kinase: PBANKA_1364300 (55152000).
  sn-Glycerol 3-phosphate <=> Glycerone phosphate. sn-Glycerol 3-phosphate + FAD <=> Glycerone phosphate + FADH2 (R00848, EC 1.1.5.3). Catalysed by glycerol-3-phosphate dehydrogenase: PBANKA_0404800 (55148159).
  1,2-Diacyl-sn-glycerol <=> Phosphatidate. ATP + 1,2-Diacyl-sn-glycerol <=> ADP + Phosphatidate (R02240, EC 2.7.1.107). Catalysed by diacylglycerol kinase (ATP): PBANKA_0831200 (55149386), PBANKA_1334600 (55151692).
  1-Diphosinositol pentakisphosphate <=> 1D-myo-Inositol 1,5-bis(diphosphate) 2,3,4,6-tetrakisphosphate. ATP + 1-Diphosinositol pentakisphosphate <=> ADP + 1D-myo-Inositol 1,5-bis(diphosphate) 2,3,4,6-tetrakisphosphate (R10548, EC 2.7.4.21). Catalysed by inositol-hexakisphosphate 5-kinase: PBANKA_1414600 (55152177).
  Phytic acid <=> 5-PP-InsP5. ATP + Phytic acid <=> ADP + 5-PP-InsP5 (R09087, EC 2.7.4.21). Catalysed by inositol-hexakisphosphate 5-kinase: PBANKA_1414600.
  Phosphatidylethanolamine <=> Phosphatidylserine. Phosphatidylethanolamine + L-Serine <=> Phosphatidylserine + Ethanolamine (R07376, EC 2.7.8.29). Catalysed by phosphatidylserine synthase 2: PBANKA_1142700 (55150792).
  CDP-diacylglycerol <=> Phosphatidylglycerophosphate. CDP-diacylglycerol + sn-Glycerol 3-phosphate <=> CMP + Phosphatidylglycerophosphate (R01801, EC 2.7.8.5). Catalysed by CDP-diacylglycerol---glycerol-3-phosphate 3-phosphatidyltransferase: PBANKA_0710600 (55148937).
  Cardiolipin <=> Phosphatidylglycerol. 2 Phosphatidylglycerol <=> Cardiolipin + Glycerol (R07390, EC 2.7.8.-). Catalysed by cardiolipin synthase A/B: PBANKA_0108000 (55147699).
  D-Glucose 6-phosphate <=> D-Glucose. ATP + D-Glucose <=> ADP + D-Glucose 6-phosphate (R00299, EC 2.7.1.1). Catalysed by hexokinase: PBANKA_1122900.
  D-Glucose 6-phosphate <=> D-Fructose 6-phosphate (R00771, EC 5.3.1.9). Catalysed by glucose-6-phosphate isomerase: PBANKA_1008800.
  D-Glucose 6-phosphate <=> 1D-myo-Inositol 3-phosphate (R07324, EC 5.5.1.4). Catalysed by myo-inositol-1-phosphate synthase: PBANKA_1111400 (55150476).
  Cys-Gly <=> Glycine + L-Cysteine. Cys-Gly + H2O <=> L-Cysteine + Glycine (R00899, EC 3.4.11.1). Catalysed by leucyl aminopeptidase: PBANKA_1309900 (55151441).
  Glutathione <=> R-S-Glutathione. RX + Glutathione <=> Halide + R-S-Glutathione (R03522, EC 2.5.1.18). Catalysed by glutathione S-transferase: PBANKA_1023900 (55150169).
  R-S-Cysteinylglycine <=> S-Substituted L-cysteine. R-S-Cysteinylglycine + H2O <=> S-Substituted L-cysteine + Glycine (R04951, EC 3.4.11.1). Catalysed by leucyl aminopeptidase: PBANKA_1309900.
  Glutathione disulfide <=> Glutathione. 2 Glutathione + NADP+ <=> Glutathione disulfide + NADPH + H+ (R00115, EC 1.8.1.7). Catalysed by glutathione reductase (NADPH): PBANKA_1023400 (55150164).
  Glutathione disulfide <=> Glutathione. Hydrogen peroxide + 2 Glutathione <=> Glutathione disulfide + 2 H2O (R00274, EC 1.11.1.9). Catalysed by glutathione peroxidase: PBANKA_0610500 (55148676).
  Glutathione disulfide <=> Glutathione. 2 Glutathione + ROOH <=> Glutathione disulfide + H2O + ROH (R12578, EC 1.11.1.27). Catalysed by peroxiredoxin 6: PBANKA_1228000.
  P1,P3-Bis(5'-adenosyl) triphosphate <=> ADP. P1,P3-Bis(5'-adenosyl) triphosphate + H2O <=> ADP + AMP (R00187, EC 3.6.1.29). Catalysed by bis(5'-adenosyl)-triphosphatase: PBANKA_0611900 (55148690).
  L-Asparagine <=> L-Aspartate. ATP + L-Aspartate + L-Glutamine + H2O <=> AMP + Diphosphate + L-Asparagine + L-Glutamate (R00578, EC 6.3.5.4). Catalysed by asparagine synthase (glutamine-hydrolysing): PBANKA_0407600 (55148190).
  ITP <=> IMP. ITP + H2O <=> IMP + Diphosphate (R00720, EC 3.6.1.66). Catalysed by XTP/dITP diphosphohydrolase: PBANKA_0618300.
  ITP <=> IDP. ATP + IDP <=> ADP + ITP (R00722, EC 2.7.4.6). Catalysed by nucleoside-diphosphate kinase: PBANKA_0104400, PBANKA_1142400.
  P1,P4-Bis(5'-uridyl) tetraphosphate <=> UTP. P1,P4-Bis(5'-uridyl) tetraphosphate + H2O <=> UTP + UMP (R00969, EC 3.6.1.17). Catalysed by bis(5'-nucleosidyl)-tetraphosphatase: PBANKA_1235300.
  Dolichyl phosphate D-mannose <=> GDP-mannose + Dolichyl phosphate. GDP-mannose + Dolichyl phosphate <=> GDP + Dolichyl phosphate D-mannose (R01009, EC 2.4.1.83). Catalysed by dolichol-phosphate mannosyltransferase: PBANKA_0907400 (55149527).
  P1,P4-Bis(5'-guanosyl) tetraphosphate <=> GTP. P1,P4-Bis(5'-guanosyl) tetraphosphate + H2O <=> GTP + GMP (R01232, EC 3.6.1.17). Catalysed by bis(5'-nucleosidyl)-tetraphosphatase: PBANKA_1235300.
  Acyl-[acyl-carrier protein] <=> trans-2,3-Dehydroacyl-[acyl-carrier protein]. Acyl-[acyl-carrier protein] + NADP+ <=> trans-2,3-Dehydroacyl-[acyl-carrier protein] + NADPH + H+ (R01404, EC 1.3.1.10). Catalysed by enoyl-[acyl-carrier protein] reductase I: PBANKA_1229800.
  alpha-D-Xylose 1-phosphate <=> UDP-D-xylose. UTP + alpha-D-Xylose 1-phosphate <=> Diphosphate + UDP-D-xylose (R01471, EC 2.7.7.64). Catalysed by UDP-sugar pyrophosphorylase: PBANKA_1232300.
  (R)-S-Lactoylglutathione <=> (R)-Lactate. (R)-S-Lactoylglutathione + H2O <=> Glutathione + (R)-Lactate (R01736, EC 3.1.2.6). Catalysed by hydroxyacylglutathione hydrolase: PBANKA_0604400 (55148615), PBANKA_1004000 (55149959).
  D-Glucosamine <=> D-Glucosamine 6-phosphate. ATP + D-Glucosamine <=> ADP + D-Glucosamine 6-phosphate (R01961, EC 2.7.1.1). Catalysed by hexokinase: PBANKA_1122900.
  5alpha-Pregnane-3,20-dione <=> Progesterone. 5alpha-Pregnane-3,20-dione + NADP+ <=> Progesterone + NADPH + H+ (R02208, EC 1.3.1.22). Catalysed by 3-oxo-5-alpha-steroid 4-dehydrogenase 3 / polyprenol reductase: PBANKA_1319600.
  Deoxyuridine <=> Uracil. Deoxyuridine + Orthophosphate <=> Uracil + 2-Deoxy-D-ribose 1-phosphate (R02484, EC 2.4.2.3). Catalysed by uridine phosphorylase: PBANKA_1113000.
  (R)-S-Lactoylglutathione <=> Methylglyoxal. (R)-S-Lactoylglutathione <=> Glutathione + Methylglyoxal (R02530, EC 4.4.1.5). Catalysed by lactoylglutathione lyase: PBANKA_0103400 (55147653), PBANKA_0933900 (55149794).
  N-Trimethyl-2-aminoethylphosphonate <=> CMP-N-trimethyl-2-aminoethylphosphonate. CTP + N-Trimethyl-2-aminoethylphosphonate <=> Diphosphate + CMP-N-trimethyl-2-aminoethylphosphonate (R02590, EC 2.7.7.15). Catalysed by choline-phosphate cytidylyltransferase: PBANKA_1415100.
  beta-D-Fructose 6-phosphate <=> alpha-D-Glucose 6-phosphate. alpha-D-Glucose 6-phosphate <=> beta-D-Fructose 6-phosphate (R02740, EC 5.3.1.9). Catalysed by glucose-6-phosphate isomerase: PBANKA_1008800.
  2-Deoxy-D-ribose 5-phosphate <=> D-Glyceraldehyde 3-phosphate. 2-Deoxy-D-ribose 5-phosphate <=> D-Glyceraldehyde 3-phosphate + Acetaldehyde (R01066, EC 4.1.2.4). Catalysed by deoxyribose-phosphate aldolase: PBANKA_0505800 (55148362).
  3-Oxoacyl-[acyl-carrier protein] <=> (3R)-3-Hydroxyacyl-[acyl-carrier protein]. (3R)-3-Hydroxyacyl-[acyl-carrier protein] + NADP+ <=> 3-Oxoacyl-[acyl-carrier protein] + NADPH + H+ (R02767, EC 1.1.1.100). Catalysed by 3-oxoacyl-[acyl-carrier protein] reductase: PBANKA_0823800.
  (3R)-3-Hydroxyacyl-[acyl-carrier protein] <=> trans-2,3-Dehydroacyl-[acyl-carrier protein]. (3R)-3-Hydroxyacyl-[acyl-carrier protein] <=> trans-2,3-Dehydroacyl-[acyl-carrier protein] + H2O (R10208, EC 4.2.1.59). Catalysed by 3-hydroxyacyl-[acyl-carrier-protein] dehydratase: PBANKA_1338200.
  P1,P4-Bis(5'-xanthosyl) tetraphosphate <=> XTP. P1,P4-Bis(5'-xanthosyl) tetraphosphate + H2O <=> XTP + Xanthosine 5'-phosphate (R02805, EC 3.6.1.17). Catalysed by bis(5'-nucleosidyl)-tetraphosphatase: PBANKA_1235300.
  XTP <=> Xanthosine 5'-phosphate. XTP + H2O <=> Xanthosine 5'-phosphate + Diphosphate (R02720, EC 3.6.1.66). Catalysed by XTP/dITP diphosphohydrolase: PBANKA_0618300.
  Pantetheine <=> Pantetheine 4'-phosphate. ATP + Pantetheine <=> ADP + Pantetheine 4'-phosphate (R02971, EC 2.7.1.33). Catalysed by type II pantothenate kinase: PBANKA_1022600.
  Carbamate <=> Carbamoyl phosphate. ATP + Carbamate <=> ADP + Carbamoyl phosphate (R01395, EC 6.3.5.5). Catalysed by carbamoyl-phosphate synthase: PBANKA_1406700.
  Hydrogen selenide <=> Selenophosphoric acid. ATP + Hydrogen selenide + H2O <=> AMP + Selenophosphoric acid + Orthophosphate (R03595, EC 2.7.9.3). Catalysed by selenide, water dikinase: PBANKA_0811600 (55149186).
  Selenophosphoric acid <=> L-Selenocysteinyl-tRNA(Sec). O-Phosphoseryl-tRNA(Sec) + Selenophosphoric acid + H2O <=> L-Selenocysteinyl-tRNA(Sec) + 2 Orthophosphate (R08224, EC 2.9.1.2). Catalysed by O-phospho-L-seryl-tRNASec:L-selenocysteinyl-tRNA synthase: PBANKA_0603800 (55148609).
  Glutaminyl-tRNA <=> L-Glutamine. ATP + L-Glutamine + tRNA(Gln) <=> AMP + Diphosphate + Glutaminyl-tRNA (R03652, EC 6.1.1.18). Catalysed by glutaminyl-tRNA synthetase: PBANKA_1346600 (55151814).
  Tryparedoxin <=> Tryparedoxin disulfide. 2'-Deoxyribonucleoside diphosphate + Tryparedoxin disulfide + H2O <=> Ribonucleoside diphosphate + Tryparedoxin (R08363, EC 1.17.4.1). Catalysed by ribonucleoside-diphosphate reductase subunit M1: PBANKA_0611600; ribonucleoside-diphosphate reductase subunit M2: PBANKA_1036600, PBANKA_1214200.
  Protein lysine <=> Protein N6-methyl-L-lysine. Protein lysine + S-Adenosyl-L-methionine <=> Protein N6-methyl-L-lysine + S-Adenosyl-L-homocysteine (R03875, EC 2.1.1.361). Catalysed by [histone H4]-lysine20 N-methyltransferase SETD8: PBANKA_1001600 (55149935).
  2-Aminoethylphosphonate <=> CMP-2-aminoethylphosphonate. CTP + 2-Aminoethylphosphonate <=> Diphosphate + CMP-2-aminoethylphosphonate (R04247, EC 2.7.7.14). Catalysed by ethanolamine-phosphate cytidylyltransferase: PBANKA_1360500.
  CMP-2-aminoethylphosphonate <=> Diacylglyceryl-2-aminoethylphosphonate. CMP-2-aminoethylphosphonate + 1,2-Diacyl-sn-glycerol <=> CMP + Diacylglyceryl-2-aminoethylphosphonate (R04920, EC 2.7.8.1). Catalysed by ethanolaminephosphotransferase: PBANKA_1127000.
  O-1-Alk-1-enyl-2-acyl-sn-glycero-3-phosphoethanolamine <=> 1-Alkenyl-2-acylglycerol. O-1-Alk-1-enyl-2-acyl-sn-glycero-3-phosphoethanolamine + CMP <=> 1-Alkenyl-2-acylglycerol + CDP-ethanolamine (R07384, EC 2.7.8.1). Catalysed by ethanolaminephosphotransferase: PBANKA_1127000.
  L-Selenomethionine <=> Selenomethionyl-tRNA(Met). ATP + L-Selenomethionine + tRNA(Met) <=> AMP + Diphosphate + Selenomethionyl-tRNA(Met) (R04773, EC 6.1.1.10). Catalysed by methionyl-tRNA synthetase: PBANKA_0518700 (55148492), PBANKA_1203300 (55150882).
  (R)-Lipoate <=> Lipoyl-AMP. ATP + (R)-Lipoate <=> Diphosphate + Lipoyl-AMP (R07770, EC 6.3.1.20). Catalysed by lipoate---protein ligase: PBANKA_1413100.
  Lipoyl-AMP <=> Enzyme N6-(lipoyl)lysine. Dihydrolipoyl-AMP + Lipoyl-carrier protein E2 <=> Enzyme N6-(lipoyl)lysine + AMP + 2 H+ (R12435). Catalysed by lipoyl-AMP:Nepsilon-lysine lipoyltransferase / lipoyl(octanoyl) transferase: PBANKA_0824500.
  Very-long-chain (3R)-3-hydroxyacyl-CoA <=> Very-long-chain 3-oxoacyl-CoA. Very-long-chain (3R)-3-hydroxyacyl-CoA + NADP+ <=> Very-long-chain 3-oxoacyl-CoA + NADPH + H+ (R10826, EC 1.1.1.330). Catalysed by 17beta-estradiol 17-dehydrogenase / very-long-chain 3-oxoacyl-CoA reductase: PBANKA_0522400.
  Very-long-chain (3R)-3-hydroxyacyl-CoA <=> Very-long-chain trans-2,3-dehydroacyl-CoA. Very-long-chain (3R)-3-hydroxyacyl-CoA <=> Very-long-chain trans-2,3-dehydroacyl-CoA + H2O (R10827, EC 4.2.1.134). Catalysed by very-long-chain (3R)-3-hydroxyacyl-CoA dehydratase: PBANKA_1346500 (55151813).
  (S)-2-Aminobutanoate <=> gamma-L-Glutamyl-L-2-aminobutyrate. ATP + L-Glutamate + (S)-2-Aminobutanoate <=> ADP + Orthophosphate + gamma-L-Glutamyl-L-2-aminobutyrate (R10993, EC 6.3.2.2). Catalysed by glutamate---cysteine ligase catalytic subunit: PBANKA_0819800.
  gamma-L-Glutamyl-L-2-aminobutyrate <=> Ophthalmate. ATP + gamma-L-Glutamyl-L-2-aminobutyrate + Glycine <=> ADP + Orthophosphate + Ophthalmate (R10994, EC 6.3.2.3). Catalysed by glutathione synthase: PBANKA_1111800.
  (R)-Lipoate <=> Enzyme N6-(lipoyl)lysine. ATP + (R)-Lipoate + [Lipoyl-carrier protein]-L-lysine <=> Protein N6-(lipoyl)lysine + AMP + Diphosphate (R11143, EC 6.3.1.20). Catalysed by lipoate---protein ligase: PBANKA_1413100.
  Polyprenol <=> Dolichol. Dolichol + NADP+ <=> Polyprenol + NADPH + H+ (R12299, EC 1.3.1.94). Catalysed by 3-oxo-5-alpha-steroid 4-dehydrogenase 3 / polyprenol reductase: PBANKA_1319600.
  Dolichol <=> Dolichyl phosphate. CTP + Dolichol <=> CDP + Dolichyl phosphate (R01018, EC 2.7.1.108). Catalysed by dolichol kinase: PBANKA_0203750 (55147792).
  Dolichal <=> ditrans,polycis-Polyprenal. Dolichal + NADP+ <=> ditrans,polycis-Polyprenal + NADPH + H+ (R13444, EC 1.3.1.94). Catalysed by 3-oxo-5-alpha-steroid 4-dehydrogenase 3 / polyprenol reductase: PBANKA_1319600.
  (R)-Lipoate <=> Lipoylprotein. ATP + (R)-Lipoate + Glycine cleavage system H <=> Lipoylprotein + AMP + Diphosphate (R12433, EC 6.3.1.20). Catalysed by lipoate---protein ligase: PBANKA_1413100.
  Dihydrolipoate <=> Dihydrolipoyl-AMP. ATP + Dihydrolipoate <=> Dihydrolipoyl-AMP + Diphosphate (R12434). Catalysed by lipoate---protein ligase: PBANKA_1413100.
  Acyl-[acyl-carrier protein] + Malonyl-[acyl-carrier protein] <=> 3-Oxoacyl-[acyl-carrier protein] + CO2 + Acyl-carrier protein (R02768, EC 2.3.1.179). Catalysed by 3-oxoacyl-[acyl-carrier-protein] synthase II: PBANKA_1125100.

Other genes on the map:
  PBANKA_1303300 (55151375): cytochrome b-c1 complex subunit Rieske, putative [K00411; EC 7.1.1.8]
  PBANKA_1326300 (55151604): cytochrome c1 precursor, putative [K00413]
  PBANKA_1017700 (55150097): cytochrome b-c1 complex subunit 6, putative [K00416]
  PBANKA_1210700 (55150957): cytochrome b-c1 complex subunit 7, putative [K00417]
  PBANKA_1110700 (55150470): stearoyl-CoA desaturase, putative [K00507; EC 1.14.19.1]
  PBANKA_0803500 (55149099): ATP synthase subunit C, putative [K02128]
  PBANKA_0313800 (55148060): ATP synthase subunit alpha, mitochondrial, putative [K02132]
  PBANKA_1450300 (55152543): ATP synthase subunit beta, mitochondrial [K02133; EC 7.1.2.2]
  PBANKA_0901400 (55149467): ATP synthase subunit delta, mitochondrial, putative [K02134]
  PBANKA_1421800 (55152252): ATP synthase subunit epsilon, mitochondrial, putative [K02135]
  PBANKA_1409800 (55152129): ATP synthase subunit gamma, mitochondrial, putative [K02136]
  PBANKA_1408500 (55152116): ATP synthase subunit O, mitochondrial, putative [K02137]
  PBANKA_1405100 (55152081): V-type proton ATPase subunit H, putative [K02144]
  PBANKA_1410400 (55152135): V-type proton ATPase catalytic subunit A, putative [K02145; EC 7.1.2.2]
  PBANKA_1328100 (55151627): ATP synthase (C/AC39) subunit, putative [K02146]
  PBANKA_1003800 (55149957): V-type proton ATPase subunit B, putative [K02147]
  PBANKA_0207200 (55147827): V-type proton ATPase subunit C, putative [K02148]
  PBANKA_1355000 (55151906): V-type proton ATPase subunit D, putative [K02149]
  PBANKA_0835300 (55149427): V-type proton ATPase subunit E, putative [K02150]
  PBANKA_0908900 (55149542): V-type proton ATPase subunit F, putative [K02151]
  PBANKA_1338400 (55151730): V-type proton ATPase subunit G, putative [K02152]
  PBANKA_0619400 (55148767): V-type ATPase V0 subunit e, putative [K02153]
  PBANKA_1223800 (55151088): V-type proton ATPase subunit a, putative [K02154]
  PBANKA_1234000 (55151191): V-type proton ATPase 16 kDa proteolipid subunit, putative [K02155]
  coxI (10351793): cytochrome c oxidase subunit 1 [K02256; EC 7.1.1.9]
  PBANKA_1300900 (55151349): cytochrome c oxidase assembly protein COX11, putative [K02258]
  PBANKA_0509800 (55148402): cytochrome c oxidase copper chaperone, putative [K02260]
  PBANKA_1013800 (55150058): cytochrome c oxidase subunit 2, putative [K02261]
  PBANKA_0828600 (55149358): cytochrome c oxidase subunit 5B, putative [K02265]
  PBANKA_0828800 (55149360): cytochrome c oxidase subunit 6B, putative [K02267]
  PBANKA_1416600 (55152197): ferredoxin, putative [K02639]
  PBANKA_1122100 (55150586): ferredoxin--NADP reductase, putative [K02641; EC 1.18.1.2]
  PBANKA_0519800 (55148503): acetyl-CoA transporter, putative [K03372; EC 2.3.1.-]
  PBANKA_1131000 (55150676): V-type proton ATPase 21 kDa proteolipid subunit, putative [K03661]
  PBANKA_0816000 (55149231): type II NADH:ubiquinone oxidoreductase [K03885; EC 1.6.5.9]
  PBANKA_0926200 (55149717): GPI transamidase component GPI16 [K05292]
  PBANKA_1345700 (55151804): GPI transamidase subunit PIG-U, putative [K05293]
  PBANKA_1038000 (55150315): cytochrome c, putative [K08738]
  PBANKA_1410200 (55152133): cytochrome c, putative [K08738]

Modules complete in this genome:
  Adenine ribonucleotide biosynthesis, IMP => ADP,ATP (M00049)
  Guanine ribonucleotide biosynthesis, IMP => GDP,GTP (M00050)
  Pyrimidine ribonucleotide biosynthesis, UMP => UDP/UTP,CDP/CTP (M00052)
  Deoxyribonucleotide biosynthesis, ADP/GDP/CDP/UDP => dATP/dGTP/dCTP/dUTP (M00053)
  beta-Oxidation, acyl-CoA synthesis (M00086)
  Citrate cycle, first carbon oxidation, oxaloacetate => 2-oxoglutarate (M00010)
  Glycolysis, core module involving three-carbon compounds (M00002)
  PRPP biosynthesis, ribose-5P => PRPP (M00005)
  Glycolysis (Embden-Meyerhof pathway), glucose => pyruvate (M00001)
  Fatty acid elongation in endoplasmic reticulum (M00415)
  Cytochrome bc1 complex respiratory unit (M00151)
  UDP-Glc biosynthesis, Glc => UDP-Glc (M00549)
  Fatty acid biosynthesis, initiation (M00082)
  Fatty acid biosynthesis, elongation (M00083)
  Pyruvate oxidation, pyruvate => acetyl-CoA (M00307)
  Triacylglycerol biosynthesis (M00089)
  Phosphatidylethanolamine (PE) biosynthesis, ethanolamine => PE (M00092)
  Tetrahydrofolate biosynthesis, mediated by PTPS, GTP => THF (M00841)
  Pyrimidine deoxyribonucleotide biosynthesis, UDP => dTTP (M00938)
  Pyridoxal phosphate biosynthesis, R5P + glyceraldehyde-3P + glutamine => pyridoxal-P (M00916)
  GDP-L-Fuc biosynthesis, GDP-Man => GDP-L-Fuc (M01016)
  GDP-Man biosynthesis, Man => GDP-Man (M01015)
